PJ (cumbof/muODE): heparin degradation
Organism: an organism or community that the file does not name
4 reactions and 7 genes.

1. N-Sulfo-D-glucosamine sulfohydrolase, EC 3.10.1.1
   H2O + N-Sulfo-D-glucosamine → Sulfate + GLUM  (cytosol)
   Genes: CP102285_1_2229 or CP102285_1_3079 or CP102285_1_3153 or CP102285_1_3734
   KEGG R01963; MetaNetX MNXR107251

2. 3-D-Glucuronosyl-N2,6-disulfo-beta-D-glucosamine glucuronohydrolase, EC 3.2.1.56
   H2O + 3-D-Glucuronosyl-N2,6-disulfo-beta-D-glucosamine → Glucuronate + N2,6-Disulfo-D-glucosamine  (cytosol)
   Genes: CP102285_1_2664 or CP102285_1_3235 or CP102285_1_3756
   KEGG R04512, R06143; MetaNetX MNXR108938

3. N-Sulfo-D-glucosamine sulfohydrolase, EC 3.10.1.1
   H2O + N-Sulfo-D-glucosamine → Sulfate + beta-D-Glucosamine  (cytosol)
   Genes: CP102285_1_2229 or CP102285_1_3079 or CP102285_1_3153 or CP102285_1_3734

4. 3-D-Glucuronosyl-N2,6-disulfo-beta-D-glucosamine glucuronohydrolase, EC 3.2.1.56
   H2O + 3-D-Glucuronosyl-N2,6-disulfo-beta-D-glucosamine → N2,6-Disulfo-D-glucosamine + beta-D-Glucuronic acid  (cytosol)
   Genes: CP102285_1_2664 or CP102285_1_3235 or CP102285_1_3756

Genes: CP102285_1_2229, CP102285_1_3079, CP102285_1_3153, CP102285_1_3734, CP102285_1_2664, CP102285_1_3235, CP102285_1_3756